Glyoxylate and dicarboxylate metabolism in Aeromonas hydrophila SNUFPC A8
Subsystem of AGORA2 Aeromonas hydrophila SNUFPC A8, a genome-scale metabolic model of Aeromonas hydrophila SNUFPC A8, version 2.01. It holds 9 reactions and 21 genes.

1. 2-Hydroxy-3-oxoadipate glyoxylate-lyase (carboxylating)
   2-Hydroxy-3-oxoadipate + CO2 <=> 2-Oxoglutarate + glyoxylate + H+  (cytosol)
   Genes: AH8_RS0106235 or WP_017408919.1

2. Glyoxylate Oxidase
   glyoxylate + H2O + NAD+ => 2 H+ + NADH + oxalate(2-)  (cytosol)
   Genes: AH8_RS0114420 or AH8_RS0103800 or WP_026080154.1 or AH8_RS0118080 or WP_016349065.1

3. Glyoxylate:NADP+ oxidoreductase (CoA-oxalylating)
   CoA + glyoxylate + NADP+ <=> NADPH + oxalyl-CoA  (cytosol)
   Genes: WP_017409112.1 or WP_017409118.1

4. Glyoxylate synthase, reversible, EC 2.3.3.9
   CoA + H+ + L-malate <=> Acetyl-CoA + glyoxylate + H2O  (cytosol)
   Genes: 1232673.3.2558_44.peg

5. Glycolate dehydrogenase (NAD), EC 1.1.1.26
   glyoxylate + H+ + NADH => glycolate + NAD+  (cytosol)
   Genes: WP_017409235.1

6. (R)-3-Hydroxybutanoyl-CoA:NADP+ oxidoreductase
   (R)-3-hydroxybutanoyl-CoA(4-) + NADP+ <=> Acetoacetyl-CoA + H+ + NADPH  (cytosol)
   Genes: AH8_RS0111130 or AH8_RS0111130

7. Formate Dehydrogenase, EC 1.2.1.2
   Formate + NAD+ => CO2 + NADH  (cytosol)
   Genes: AH8_RS0103170 or (AH8_RS0103175 or AH8_RS0107620 or AH8_RS0101410)

8. Glycerate Kinase, EC 2.7.1.165, 2.7.1.31
   ATP + D-glycerate => D-Glycerate 2-phosphate + ADP + H+  (cytosol)
   Genes: AH8_RS0110730 or WP_017409546.1 or WP_017408593.1 or AH8_RS0104040

9. Phosphoglycolate Phosphatase, EC 3.1.3.18
   2-phosphonatoglycolate(3-) + H2O => glycolate + phosphate  (cytosol)
   Genes: AH8_RS0108200

Genes: AH8_RS0106235, WP_017408919.1, AH8_RS0111130, AH8_RS0103170, AH8_RS0103175, AH8_RS0107620, AH8_RS0101410, AH8_RS0114420, AH8_RS0103800, WP_026080154.1, AH8_RS0118080, WP_016349065.1, WP_017409112.1, WP_017409118.1, 1232673.3.2558_44.peg, AH8_RS0110730, WP_017409546.1, WP_017408593.1, AH8_RS0104040, WP_017409235.1, AH8_RS0108200